Generated from BioCyc Pathway/Genome Database (eriwitt/SBMLComp): NAD de novo biosynthesis I (from aspartate)
Organism: an organism or community that the file does not name
3 reactions and 3 genes.
The model file names no subsystems; reactions are grouped by the subsystem or pathway that their identifiers have in BiGG, VMH, KEGG or MetaCyc, so a group may be only a fragment of its pathway.

1. L-aspartate oxidase, EC 1.4.3.16
   L-aspartate + oxygen => H+ + 2-iminosuccinate + hydrogen peroxide  (CCO-CYTOSOL)
   Genes: SFUM_RS03115

2. quinolinate synthase, EC 2.5.1.72
   2-iminosuccinate + glycerone phosphate => quinolinate + 2 H2O + phosphate  (CCO-CYTOSOL)
   Genes: SFUM_RS08270

3. Deamino-NAD+:ammonia ligase (AMP-forming), EC 6.3.1.5
   ammonium + ATP + nicotinate adenine dinucleotide => H+ + AMP + diphosphate + NAD+  (CCO-CYTOSOL)
   Genes: SFUM_RS02950